One subsystem of EMBL GEMs Culturomica massiliensis Marseille P2698, a genome-scale metabolic model of Culturomica massiliensis Marseille P2698: 4 reactions and 4 genes.
The model file names no subsystems; reactions are grouped by the subsystem or pathway that their identifiers have in BiGG, VMH, KEGG or MetaCyc, so a group may be only a fragment of its pathway.

- L-Alanine + H2O + NAD+ -> H+ + NADH + Ammonium + Pyruvate in the cytosol. L-alanine dehydrogenase (EC 1.4.1.1), encoded by WP_021988613.1.
- Glyceraldehyde 3-phosphate + L-Glutamine + Alpha-D-Ribose 5-phosphate -> L-Glutamate + H+ + 3 H2O + Phosphate + Pyridoxal 5'-phosphate in the cytosol. Pyridoxal-5-phosphate synthase, encoded by WP_021988210.1 and WP_021988211.1.
- N2-Acetyl-L-ornithine + L-Glutamate <-> N-Acetyl-L-glutamate + Ornithine in the cytosol. Ornithine transacetylase (EC 2.3.1.35), encoded by WP_068689194.1.
- L-Homoserine + O-Phospho-L-serine -> O-Phospho-L-homoserine + L-Serine in the cytosol. Phosphoserine:homoserine phosphotransferase, no gene assigned.

Subsystem: Amino Acid Metabolism